One subsystem of AGORA2 Tropheryma whipplei str Twist, a genome-scale metabolic model of Tropheryma whipplei str Twist, version 2.01: 16 reactions and 13 genes.

1. (R)-2,3-Dihydroxy-3-methylpentanoate:NADP+ oxidoreductase, EC 1.1.1.86
   (R)-2,3-Dihydroxy-3-methylpentanoate + Nicotinamide adenine dinucleotide phosphate ⇌ (R)-3-Hydroxy-3-methyl-2-oxopentanoate + proton + Nicotinamide adenine dinucleotide phosphate - reduced  (cytosol)
   Genes: g.338.peg.257 or g.338.peg.257
   MetaNetX MNXR83171

2. (S)-2-Aceto-2-hydroxybutanoate isomerase, EC 1.1.1.86, 5.4.99.3
   (S)-2-Aceto-2-hydroxybutanoate ⇌ (R)-3-Hydroxy-3-methyl-2-oxopentanoate  (cytosol)
   Genes: g.338.peg.257 or g.338.peg.257
   MetaNetX MNXR76597

3. 3-methylbutanoyl-CoA:enzyme N6-(dihydrolipoyl)lysine, EC 2.3.1.168
   dihydrolipoamide + Isovaleryl-CoA ⇌ S-(2-Methylbutanoyl)-dihydrolipoamide + Coenzyme A  (cytosol)
   Genes: g.338.peg.530 or g.338.peg.394
   MetaNetX MNXR80105

4. (S)-2-methylbutanoyl-CoA:enzyme N6-(dihydrolipoyl)lysine S-(2-methylbutanoyl)transferase, EC 2.3.1.168
   2-methylbutanoyl-CoA(4-) + dihydrolipoamide ⇌ S-(2-Methylbutanoyl)-dihydrolipoamide + Coenzyme A  (cytosol)
   Genes: g.338.peg.394 or g.338.peg.530
   MetaNetX MNXR80058

5. dihydroxy-acid dehydratase (2,3-dihydroxy-3-methylbutanoate), EC 4.2.1.9
   (R)-2,3-Dihydroxy-3-methylbutanoate → 3-methyl-2-oxobutanoate + Water  (cytosol)
   Genes: 203267.6.331.peg
   MetaNetX MNXR68691

6. Valine Transaminase, EC 2.6.1.42, 2.6.1.6
   2-Oxoglutarate + L-valine ⇌ 3-methyl-2-oxobutanoate + L-glutamate  (cytosol)
   Genes: 203267.6.335_18.peg
   KEGG R01214; MetaNetX MNXR96230

7. Isoleucine Transaminase, EC 2.6.1.42
   2-Oxoglutarate + L-isoleucine ⇌ 3-methyl-2-oxopentanoate + L-glutamate  (cytosol)
   Genes: 203267.6.335_18.peg
   Rhea 24804; KEGG R02199; MetaNetX MNXR96228

8. 2-oxoisovalerate dehydrogenase (acylating; 3-methyl-2-oxopentanoate), EC 1.2.1.25
   3-methyl-2-oxopentanoate + Coenzyme A + Nicotinamide adenine dinucleotide → 2-methylbutanoyl-CoA(4-) + Carbon dioxide + Nicotinamide adenine dinucleotide - reduced  (cytosol)
   MetaNetX MNXR79602

9. Leucine Transaminase, EC 2.6.1.42, 2.6.1.6, 2.6.1.67
   2-Oxoglutarate + L-leucine ⇌ 4-methyl-2-oxopentanoate + L-glutamate  (cytosol)
   Genes: 203267.6.335_18.peg
   Rhea 18324; KEGG R01090; MetaNetX MNXR96229

10. Dihydroxy-acid dehydratase (2,3-dihydroxy-3-methylpentanoate), EC 4.2.1.9
   (R)-2,3-Dihydroxy-3-methylpentanoate → 3-methyl-2-oxopentanoate + Water  (cytosol)
   Genes: 203267.6.331.peg
   MetaNetX MNXR79704

11. 2-methylpropanoyl-coa[c]:enzyme N6-(dihydrolipoyl)lysine, EC 2.3.1.168
   dihydrolipoamide + isobutyryl-CoA(4-) ⇌ S-(2-Methylpropanoyl)-dihydrolipoamide + Coenzyme A  (cytosol)
   Genes: g.338.peg.394 or g.338.peg.530
   MetaNetX MNXR79575

12. ketol-acid reductoisomerase (2,3-dihydroxy-3-methylbutanoate), EC 1.1.1.86
   (R)-2,3-Dihydroxy-3-methylbutanoate + Nicotinamide adenine dinucleotide phosphate ⇌ (S)-2-Acetolactate + proton + Nicotinamide adenine dinucleotide phosphate - reduced  (cytosol)
   Genes: 203267.1.peg.207
   MetaNetX MNXR69294

13. 2-Acetolactate pyruvate-lyase (carboxylating), EC 2.2.1.6
   (S)-2-Acetolactate + Thiamine diphosphate ⇌ Hydroxy ethyl Thiamin diphosphate + Pyruvate  (cytosol)
   Genes: 203267.6.332_6.peg or 203267.6.333_7.peg
   MetaNetX MNXR70454

14. (S)-2-Aceto-2-hydroxybutanoate pyruvate-lyase (carboxylating), EC 2.2.1.6
   2-Oxobutanoate + Hydroxy ethyl Thiamin diphosphate ⇌ (S)-2-Aceto-2-hydroxybutanoate + Thiamine diphosphate  (cytosol)
   Genes: 203267.6.332_6.peg or 203267.6.333_7.peg
   MetaNetX MNXR79679

15. pyruvatethiamin diphosphate acetaldehydetransferase, EC 2.2.1.6
   proton + Pyruvate + Thiamine diphosphate → Carbon dioxide + Hydroxy ethyl Thiamin diphosphate  (cytosol)
   Genes: 203267.1.peg.205 or 203267.1.peg.206
   MetaNetX MNXR73600

16. Lipoamide synthase, EC 1.2.4.1
   S-Acetyldihydrolipoamide + Thiamine diphosphate → Hydroxy ethyl Thiamin diphosphate + lipoamide  (cytosol)
   Genes: g.338.peg.75 or (g.338.peg.699 and g.338.peg.301)
   MetaNetX MNXR79609

Genes: g.338.peg.257, g.338.peg.394, g.338.peg.530, 203267.6.332_6.peg, 203267.6.333_7.peg, 203267.1.peg.205, 203267.1.peg.206, 203267.6.331.peg, 203267.6.335_18.peg, 203267.1.peg.207, g.338.peg.75, g.338.peg.699, g.338.peg.301

Subsystem: Valine, leucine, and isoleucine metabolism